AGORA 1.03 Clostridium innocuum 2959: Transport, extracellular (part 1 of 2)
Organism: Clostridium innocuum 2959
149 reactions and 280 genes.

reaction | equation | compartment | EC | gene rule | PMID
12DGR180ti: 1,2 diacylglycerol transport (extracellular to cytoplasm, n-C18:0) | 1,2-Diacyl-sn-glycerol (dioctadecanoyl, n-C18:0) [extracellular space] => 1,2-Diacyl-sn-glycerol (dioctadecanoyl, n-C18:0) [cytosol] | several | - | - | -
2OBUTt2r: 2-Oxobutanoate transport via proton symport, reversible | 2-Oxobutanoate [extracellular space] + H+ [extracellular space] <=> 2-Oxobutanoate [cytosol] + H+ [cytosol] | several | - | - | -
3MOPt2r: 3-Methyl-2-oxopentanoate transport via proton symport reversible | 3-methyl-2-oxopentanoate [extracellular space] + H+ [extracellular space] <=> 3-methyl-2-oxopentanoate [cytosol] + H+ [cytosol] | several | - | - | -
4HPRO_LTt: trans-4-hydroxy-L-proline transport | trans-4-hydroxy-L-proline [extracellular space] + H+ [extracellular space] <=> trans-4-hydroxy-L-proline [cytosol] + H+ [cytosol] | several | - | - | -
ACALDt: Acetaldehyde Reversible Transport | acetaldehyde [extracellular space] <=> acetaldehyde [cytosol] | several | - | - | -
ACGApts: N-Acetyl-D-glucosamine transport via PEP:Pyr PTS | N-acetyl-D-glucosamine [extracellular space] + Phosphoenolpyruvate [cytosol] => N-acetyl-D-glucosamine 6-phosphate(2-) [cytosol] + pyruvate [cytosol] | several | - | g.32468.CDS.895 and g.32468.CDS.2586 and unknown genes | -
ACt2r: Acetate Reversible Transport via Proton Symport | acetate [extracellular space] + H+ [extracellular space] <=> acetate [cytosol] + H+ [cytosol] | several | - | - | -
ADEt2r: adenine transport in via proton symport, reversible | Adenine [extracellular space] + H+ [extracellular space] <=> Adenine [cytosol] + H+ [cytosol] | several | - | - | -
ALAASPabc: L-alanyl-L-aspartate transport via ABC system | L-alanyl-L-aspartate [extracellular space] + ATP [cytosol] + H2O [cytosol] => ADP [cytosol] + L-alanyl-L-aspartate [cytosol] + H+ [cytosol] + phosphate [cytosol] | several | - | (g.32468.CDS.1640 or g.32468.CDS.2720) or (g.32468.CDS.1553 or g.32468.CDS.2400) or (g.32468.CDS.1615 or g.32468.CDS.2018) or g.32468.CDS.2044 or g.32468.CDS.1642 | -
ALAGLNabc: L-alanyl-L-glutamine transport via ABC system | L-alanyl-L-glutamine [extracellular space] + ATP [cytosol] + H2O [cytosol] => ADP [cytosol] + L-alanyl-L-glutamine [cytosol] + H+ [cytosol] + phosphate [cytosol] | several | - | (g.32468.CDS.2720 or g.32468.CDS.1640) or (g.32468.CDS.2400 or g.32468.CDS.1553) or (g.32468.CDS.2018 or g.32468.CDS.1615) or g.32468.CDS.2044 or g.32468.CDS.1642 | -
ALAGLUabc: L-alanyl-L-glutamate transport via ABC system | L-alanyl-L-glutamate [extracellular space] + ATP [cytosol] + H2O [cytosol] => ADP [cytosol] + L-alanyl-L-glutamate [cytosol] + H+ [cytosol] + phosphate [cytosol] | several | - | (g.32468.CDS.1640 or g.32468.CDS.2720) or (g.32468.CDS.2400 or g.32468.CDS.1553) or (g.32468.CDS.1615 or g.32468.CDS.2018) or g.32468.CDS.2044 or g.32468.CDS.1642 | -
ALAGLYabc: L-alanylglycine transport via ABC system | L-alanylglycine [extracellular space] + ATP [cytosol] + H2O [cytosol] => ADP [cytosol] + L-alanylglycine [cytosol] + H+ [cytosol] + phosphate [cytosol] | several | - | (g.32468.CDS.1640 or g.32468.CDS.2720) or (g.32468.CDS.2400 or g.32468.CDS.1553) or (g.32468.CDS.1615 or g.32468.CDS.2018) or g.32468.CDS.2044 or g.32468.CDS.1642 | -
ALAHISabc: L-alanyl-L-histidine transport via ABC system | L-alanyl-L-histidine [extracellular space] + ATP [cytosol] + H2O [cytosol] => ADP [cytosol] + L-alanyl-L-histidine [cytosol] + H+ [cytosol] + phosphate [cytosol] | several | - | (g.32468.CDS.2720 or g.32468.CDS.1640) or (g.32468.CDS.2400 or g.32468.CDS.1553) or (g.32468.CDS.1615 or g.32468.CDS.2018) or g.32468.CDS.2044 or g.32468.CDS.1642 | -
ALALEUabc: L-alanyl-L-leucine transport via ABC system | L-alanyl-L-leucine [extracellular space] + ATP [cytosol] + H2O [cytosol] => ADP [cytosol] + L-alanyl-L-leucine [cytosol] + H+ [cytosol] + phosphate [cytosol] | several | - | (g.32468.CDS.1640 or g.32468.CDS.2720) or (g.32468.CDS.1553 or g.32468.CDS.2400) or (g.32468.CDS.1615 or g.32468.CDS.2018) or g.32468.CDS.2044 or g.32468.CDS.1642 | -
ALATHRabc: L-alanyl-L-threonine transport via ABC system | L-alanyl-L-threonine [extracellular space] + ATP [cytosol] + H2O [cytosol] => ADP [cytosol] + L-alanyl-L-threonine [cytosol] + H+ [cytosol] + phosphate [cytosol] | several | - | (g.32468.CDS.1640 or g.32468.CDS.2720) or (g.32468.CDS.2400 or g.32468.CDS.1553) or (g.32468.CDS.1615 or g.32468.CDS.2018) or g.32468.CDS.2044 or g.32468.CDS.1642 | -
ALAt2r: L-Alanine Reversible Transport via Proton Symport | L-alanine [extracellular space] + H+ [extracellular space] <=> L-alanine [cytosol] + H+ [cytosol] | several | - | - | -
ARBTpts: arbutin transport via PEP:Pyr PTS | Arbutin [extracellular space] + Phosphoenolpyruvate [cytosol] => Arbutin 6-phosphate [cytosol] + pyruvate [cytosol] | several | - | g.32468.CDS.895 and (g.32468.CDS.4410 or g.32468.CDS.142 or g.32468.CDS.1614 or g.32468.CDS.3226 or g.32468.CDS.2387 or g.32468.CDS.1581 or g.32468.CDS.404 or g.32468.CDS.1652 or g.32468.CDS.4552 or g.32468.CDS.2254 or g.32468.CDS.2810 or g.32468.CDS.3420) and g.32468.CDS.2586 and (g.32468.CDS.2254 or g.32468.CDS.2810 or g.32468.CDS.3420 or g.32468.CDS.4552 or g.32468.CDS.1581 or g.32468.CDS.404 or g.32468.CDS.1652 or g.32468.CDS.4410 or g.32468.CDS.142 or g.32468.CDS.1614 or g.32468.CDS.3226 or g.32468.CDS.2387) and (g.32468.CDS.4552 or g.32468.CDS.3420 or g.32468.CDS.2810 or g.32468.CDS.2254 or g.32468.CDS.2387 or g.32468.CDS.3226 or g.32468.CDS.142 or g.32468.CDS.1614 or g.32468.CDS.4410 or g.32468.CDS.1652 or g.32468.CDS.404 or g.32468.CDS.1581) | -
ARBabc: L-arabinose transport via ABC system | L-arabinose [extracellular space] + ATP [cytosol] + H2O [cytosol] => ADP [cytosol] + L-arabinose [cytosol] + H+ [cytosol] + phosphate [cytosol] | several | 3.6.3.17 | (unknown gene and g.32468.CDS.4103 and unknown gene) or (g.32468.CDS.3202 or g.32468.CDS.3528) | -
ARGt2r: L-arganine reversible transport via proton symport | L-argininium(1+) [extracellular space] + H+ [extracellular space] <=> L-argininium(1+) [cytosol] + H+ [cytosol] | several | - | - | -
ASNt2r: L-asparagine reversible transport via proton symport | L-asparagine [extracellular space] + H+ [extracellular space] <=> L-asparagine [cytosol] + H+ [cytosol] | several | - | - | -
ASPt2r: L-aspartate reversible transport via proton symport | L-aspartate(1-) [extracellular space] + H+ [extracellular space] <=> L-aspartate(1-) [cytosol] + H+ [cytosol] | several | - | - | -
BTNabc: Biotin transport via ABC system | ATP [cytosol] + Biotin [extracellular space] + H2O [cytosol] => ADP [cytosol] + Biotin [cytosol] + H+ [cytosol] + phosphate [cytosol] | several | - | g.32468.CDS.2925 | -
BUTt2r: Butyrate Transport via Proton Symport, Reversible | butyrate [extracellular space] + H+ [extracellular space] <=> butyrate [cytosol] + H+ [cytosol] | several | - | - | -
CAt4i: Calcium transport via proton antiport, irreversible | calcium(2+) [extracellular space] + H+ [cytosol] => calcium(2+) [cytosol] + H+ [extracellular space] | several | - | unknown gene | -
CD2abc1: cadmium transport out via ABC system | ATP [cytosol] + Cadmium [cytosol] + H2O [cytosol] => ADP [cytosol] + Cadmium [extracellular space] + H+ [cytosol] + phosphate [cytosol] | several | 3.6.3.3, 3.6.3.46 | g.32468.CDS.2916 or g.32468.CDS.3688 | -
CELBpts: cellobiose transport via PEPPyr PTS | cellobiose [extracellular space] + Phosphoenolpyruvate [cytosol] => 6-Phospho-beta-D-glucosyl-(1,4)-D-glucose [cytosol] + pyruvate [cytosol] | several | - | ((g.32468.CDS.2982 or g.32468.CDS.2445 or g.32468.CDS.4870 or g.32468.CDS.1257 or g.32468.CDS.1104 or g.32468.CDS.4134 or g.32468.CDS.1959 or g.32468.CDS.766 or g.32468.CDS.1009 or g.32468.CDS.630 or g.32468.CDS.1406 or g.32468.CDS.407 or g.32468.CDS.1601 or g.32468.CDS.1177 or g.32468.CDS.2487 or g.32468.CDS.2995 or g.32468.CDS.3315) and (g.32468.CDS.595 or g.32468.CDS.3018 or g.32468.CDS.4845 or g.32468.CDS.2649 or g.32468.CDS.1714 or g.32468.CDS.1305 or g.32468.CDS.1264 or g.32468.CDS.1949 or g.32468.CDS.1274 or g.32468.CDS.190 or g.32468.CDS.2879 or g.32468.CDS.1722 or g.32468.CDS.2004 or g.32468.CDS.888 or g.32468.CDS.488 or g.32468.CDS.4748 or g.32468.CDS.335 or g.32468.CDS.1078)) or (g.32468.CDS.781 or g.32468.CDS.849 or g.32468.CDS.2061 or g.32468.CDS.1894 or g.32468.CDS.1512 or g.32468.CDS.1278 or g.32468.CDS.882 or g.32468.CDS.1808 or g.32468.CDS.2576 or g.32468.CDS.1095 or g.32468.CDS.1845) | -
CGLYabc: L-cysteinylglycine transport via ABC system | ATP [cytosol] + L-cysteinylglycine [extracellular space] + H2O [cytosol] => ADP [cytosol] + L-cysteinylglycine [cytosol] + H+ [cytosol] + phosphate [cytosol] | several | - | (g.32468.CDS.2720 or g.32468.CDS.1640) or (g.32468.CDS.1553 or g.32468.CDS.2400) or (g.32468.CDS.2018 or g.32468.CDS.1615) or g.32468.CDS.2044 or g.32468.CDS.1642 | -
CO2t: CO2 Transporter via Diffusion | CO2 [extracellular space] <=> CO2 [cytosol] | several | - | unknown gene | -
COBALTt5: cobalt transport in/out via permease (no H+) | Co2+ [cytosol] <=> Co2+ [extracellular space] | several | - | g.32468.CDS.2358 or g.32468.CDS.3305 | -
CRO4t3: chromate transport out via proton antiport | chromate [cytosol] + H+ [extracellular space] <=> chromate [extracellular space] + H+ [cytosol] | several | - | g.32468.CDS.391 or g.32468.CDS.527 or g.32468.CDS.4736 or g.32468.CDS.4160 | -
CSNt6: cytosine transport inout via proton symporter | cytosine [extracellular space] + H+ [extracellular space] <=> cytosine [cytosol] + H+ [cytosol] | several | - | - | -
CYSt2r: L-cysteine reversible transport via proton symport | L-cysteine [extracellular space] + H+ [extracellular space] <=> L-cysteine [cytosol] + H+ [cytosol] | several | - | - | -
CYTDt2r: Cytidine Transport in via Proton Symport, Reversible | Cytidine [extracellular space] + H+ [extracellular space] <=> Cytidine [cytosol] + H+ [cytosol] | several | - | - | -
DADNt2r: deoxyadenosine transport in via proton symport reversible | 2-deoxyadenosine [extracellular space] + H+ [extracellular space] <=> 2-deoxyadenosine [cytosol] + H+ [cytosol] | several | - | - | -
DAPabc: M-diaminopimelic acid ABC transport | meso-2,6-Diaminoheptanedioate [extracellular space] + ATP [cytosol] + H2O [cytosol] => meso-2,6-Diaminoheptanedioate [cytosol] + ADP [cytosol] + H+ [cytosol] + phosphate [cytosol] | several | - | unknown gene | -
DCYTt2r: deoxycytidine transport in via proton symport reversible | Deoxycytidine [extracellular space] + H+ [extracellular space] <=> Deoxycytidine [cytosol] + H+ [cytosol] | several | - | - | -
DGSNt2r: Deoxyguanosine transport via proton symport reversible | Deoxyguanosine [extracellular space] + H+ [extracellular space] <=> Deoxyguanosine [cytosol] + H+ [cytosol] | several | - | - | -
DRIBabc: Deoxyribose transport via ABC system | ATP [cytosol] + 2-deoxy-D-ribose [extracellular space] + H2O [cytosol] => ADP [cytosol] + 2-deoxy-D-ribose [cytosol] + H+ [cytosol] + phosphate [cytosol] | several | - | unknown gene and g.32468.CDS.3146 and unknown genes | -
D_LACt2: D-Lactate Transport via Proton Symport | H+ [extracellular space] + (R)-lactate [extracellular space] <=> H+ [cytosol] + (R)-lactate [cytosol] | several | - | - | -
ETOHt: Ethanol Reversible Transport | ethanol [extracellular space] <=> ethanol [cytosol] | several | - | - | -
FE2abc: iron (II) transport via ABC system | ATP [cytosol] + Fe2+ [extracellular space] + H2O [cytosol] => ADP [cytosol] + Fe2+ [cytosol] + H+ [cytosol] + phosphate [cytosol] | several | - | g.32468.CDS.4303 or g.32468.CDS.3776 or g.32468.CDS.4246 or g.32468.CDS.4627 | -
FE3abc: iron (III) transport via ABC system | ATP [cytosol] + Fe3+ [extracellular space] + H2O [cytosol] => ADP [cytosol] + Fe3+ [cytosol] + H+ [cytosol] + phosphate [cytosol] | several | 3.6.3.30 | unknown gene | -
FOLt: Folate transport via proton simport | Folate [extracellular space] + H+ [extracellular space] <=> Folate [cytosol] + H+ [cytosol] | several | - | unknown gene | -
FORt2r: formate transport in via proton symport | Formate [extracellular space] + H+ [extracellular space] <=> Formate [cytosol] + H+ [cytosol] | several | - | - | -
FRUpts: D-fructose transport via PEP:Pyr PTS | D-Fructose [extracellular space] + Phosphoenolpyruvate [cytosol] => D-Fructose 1-phosphate [cytosol] + pyruvate [cytosol] | several | - | g.32468.CDS.895 and (g.32468.CDS.1063 or g.32468.CDS.2704 or g.32468.CDS.2953 or g.32468.CDS.1431 or g.32468.CDS.640) and (g.32468.CDS.484 or g.32468.CDS.748 or g.32468.CDS.1340 or g.32468.CDS.2953 or g.32468.CDS.1190 or g.32468.CDS.2431 or g.32468.CDS.1698 or g.32468.CDS.1431) and g.32468.CDS.2586 and (g.32468.CDS.2953 or g.32468.CDS.2704 or g.32468.CDS.1936 or g.32468.CDS.640 or g.32468.CDS.1249 or g.32468.CDS.2876 or g.32468.CDS.992 or g.32468.CDS.1063 or g.32468.CDS.1431) | -
GALTpts: Galactitol transport via PEP:Pyr PTS | galactitol [extracellular space] + Phosphoenolpyruvate [cytosol] => Galactitol 1-phosphate [cytosol] + pyruvate [cytosol] | several | - | (g.32468.CDS.551 or g.32468.CDS.1312 or g.32468.CDS.1610 or g.32468.CDS.2507 or g.32468.CDS.999) and (g.32468.CDS.787 or g.32468.CDS.2367 or g.32468.CDS.2571 or g.32468.CDS.1169 or g.32468.CDS.1566 or g.32468.CDS.362) and g.32468.CDS.2586 and (g.32468.CDS.1101 or g.32468.CDS.1082 or g.32468.CDS.2469 or g.32468.CDS.2936 or g.32468.CDS.1929) and g.32468.CDS.895 | -
GALabc: D-galactose transport via ABC system | ATP [cytosol] + D-Galactose [extracellular space] + H2O [cytosol] => ADP [cytosol] + D-Galactose [cytosol] + H+ [cytosol] + phosphate [cytosol] | several | 3.6.3.17 | - | -
GAMpts: D-glucosamine transport via PEP:Pyr PTS | D-Glucosamine [extracellular space] + Phosphoenolpyruvate [cytosol] => D-Glucosamine 6-phosphate [cytosol] + pyruvate [cytosol] | several | - | g.32468.CDS.895 and g.32468.CDS.2586 | -
GCALDt: Glycoaldehydye reversible transport | glycolaldehyde [extracellular space] <=> glycolaldehyde [cytosol] | several | - | - | -
GLCabc: D-glucose transport via ABC system | ATP [cytosol] + D-glucose [extracellular space] + H2O [cytosol] => ADP [cytosol] + D-glucose [cytosol] + H+ [cytosol] + phosphate [cytosol] | several | 3.6.3.17 | (unknown gene and g.32468.CDS.4103 and unknown gene) or (g.32468.CDS.3202 or g.32468.CDS.3528) | -
GLCpts: D-glucose transport via PEP:Pyr PTS | D-glucose [extracellular space] + Phosphoenolpyruvate [cytosol] => D-Glucose 6-phosphate [cytosol] + pyruvate [cytosol] | several | - | ((g.32468.CDS.1154 or g.32468.CDS.4719) and (g.32468.CDS.1154 or g.32468.CDS.4719) and (g.32468.CDS.4719 or g.32468.CDS.1154 or g.32468.CDS.1256)) or (g.32468.CDS.2586 and (g.32468.CDS.1154 or g.32468.CDS.4719) and g.32468.CDS.895 and (g.32468.CDS.4719 or g.32468.CDS.1154) and (g.32468.CDS.4719 or g.32468.CDS.1154 or g.32468.CDS.1256)) or ((g.32468.CDS.865 or g.32468.CDS.559 or g.32468.CDS.1109) and (g.32468.CDS.559 or g.32468.CDS.865 or g.32468.CDS.1109)) | -
GLNabc: L-glutamine transport via ABC system | ATP [cytosol] + L-glutamine [extracellular space] + H2O [cytosol] => ADP [cytosol] + L-glutamine [cytosol] + H+ [cytosol] + phosphate [cytosol] | several | 3.6.3.21 | unknown gene and g.32468.CDS.4605 and unknown gene | -
GLNt2r: L-glutamine reversible transport via proton symport | L-glutamine [extracellular space] + H+ [extracellular space] <=> L-glutamine [cytosol] + H+ [cytosol] | several | - | - | -
GLUt2r: L-glutamate transport via proton symport, reversible | L-glutamate(1-) [extracellular space] + H+ [extracellular space] <=> L-glutamate(1-) [cytosol] + H+ [cytosol] | several | - | - | -
GLYASNabc: Glycyl-L-asparagine transport via ABC system | ATP [cytosol] + Glycyl-L-asparagine [extracellular space] + H2O [cytosol] => ADP [cytosol] + Glycyl-L-asparagine [cytosol] + H+ [cytosol] + phosphate [cytosol] | several | - | (g.32468.CDS.1640 or g.32468.CDS.2720) or (g.32468.CDS.2400 or g.32468.CDS.1553) or (g.32468.CDS.2018 or g.32468.CDS.1615) or g.32468.CDS.2044 or g.32468.CDS.1642 | -
GLYASPabc: Glycyl-L-aspartate transport via ABC system | ATP [cytosol] + Glycyl-L-aspartate [extracellular space] + H2O [cytosol] => ADP [cytosol] + Glycyl-L-aspartate [cytosol] + H+ [cytosol] + phosphate [cytosol] | several | - | (g.32468.CDS.1640 or g.32468.CDS.2720) or (g.32468.CDS.1553 or g.32468.CDS.2400) or (g.32468.CDS.2018 or g.32468.CDS.1615) or g.32468.CDS.2044 or g.32468.CDS.1642 | -
GLYBabc: Glycine betaine transport via ABC system | ATP [cytosol] + glycine betaine [extracellular space] + H2O [cytosol] => ADP [cytosol] + glycine betaine [cytosol] + H+ [cytosol] + phosphate [cytosol] | several | - | (g.32468.CDS.666 or g.32468.CDS.562 or g.32468.CDS.4100) or g.32468.CDS.4241 | -
GLYC3Pabc: sn-Glycerol 3-phosphate transport via ABC system | ATP [cytosol] + Glycerol 3-phosphate [extracellular space] + H2O [cytosol] => ADP [cytosol] + Glycerol 3-phosphate [cytosol] + H+ [cytosol] + phosphate [cytosol] | several | 3.6.3.20 | g.32468.CDS.3424 or g.32468.CDS.4419 | -
GLYCYSabc: Gly-Cys ABC transporter | ATP [cytosol] + Gly-Cys [extracellular space] + H2O [cytosol] => ADP [cytosol] + Gly-Cys [cytosol] + H+ [cytosol] + phosphate [cytosol] | several | - | (g.32468.CDS.2720 or g.32468.CDS.1640) or (g.32468.CDS.2400 or g.32468.CDS.1553) or (g.32468.CDS.2018 or g.32468.CDS.1615) or g.32468.CDS.2044 or g.32468.CDS.1642 | -
GLYCt: Glycerol Transport via Channel | Glycerol [cytosol] <=> Glycerol [extracellular space] | several | - | - | -
GLYGLNabc: Glycyl-L-glutamine transport via ABC system | ATP [cytosol] + Glycyl-L-glutamine [extracellular space] + H2O [cytosol] => ADP [cytosol] + Glycyl-L-glutamine [cytosol] + H+ [cytosol] + phosphate [cytosol] | several | - | (g.32468.CDS.2720 or g.32468.CDS.1640) or (g.32468.CDS.1553 or g.32468.CDS.2400) or (g.32468.CDS.2018 or g.32468.CDS.1615) or g.32468.CDS.2044 or g.32468.CDS.1642 | -
GLYGLUabc: Glycyl-L-glutamate transport via ABC system | ATP [cytosol] + Glycyl-L-glutamate [extracellular space] + H2O [cytosol] => ADP [cytosol] + Glycyl-L-glutamate [cytosol] + H+ [cytosol] + phosphate [cytosol] | several | - | (g.32468.CDS.2720 or g.32468.CDS.1640) or (g.32468.CDS.1553 or g.32468.CDS.2400) or (g.32468.CDS.2018 or g.32468.CDS.1615) or g.32468.CDS.2044 or g.32468.CDS.1642 | -
GLYLEUPEPT1tc: Transport of Glycylleucine by the Apical Pept1 Amino Acid Transporters | Glycylleucine [extracellular space] + H+ [extracellular space] => Glycylleucine [cytosol] + H+ [cytosol] | several | - | (g.32468.CDS.1640 or g.32468.CDS.2720) or (g.32468.CDS.2400 or g.32468.CDS.1553) or (g.32468.CDS.2018 or g.32468.CDS.1615) or g.32468.CDS.2044 or g.32468.CDS.1642 | -
GLYMETabc: Glycyl-L-methionine transport via ABC system | ATP [cytosol] + Glycyl-L-methionine [extracellular space] + H2O [cytosol] => ADP [cytosol] + Glycyl-L-methionine [cytosol] + H+ [cytosol] + phosphate [cytosol] | several | - | (g.32468.CDS.2720 or g.32468.CDS.1640) or (g.32468.CDS.1553 or g.32468.CDS.2400) or (g.32468.CDS.1615 or g.32468.CDS.2018) or g.32468.CDS.2044 or g.32468.CDS.1642 | -
GLYPHEabc: Glycyl-L-phenylalanine transport via ABC system | ATP [cytosol] + Glycylphenylalanine [extracellular space] + H2O [cytosol] => ADP [cytosol] + Glycylphenylalanine [cytosol] + H+ [cytosol] + phosphate [cytosol] | several | - | (g.32468.CDS.1640 or g.32468.CDS.2720) or (g.32468.CDS.1553 or g.32468.CDS.2400) or (g.32468.CDS.1615 or g.32468.CDS.2018) or g.32468.CDS.2044 or g.32468.CDS.1642 | -
GLYPROabc: Glycyl-L-proline transport via ABC system | ATP [cytosol] + Glycylproline [extracellular space] + H2O [cytosol] => ADP [cytosol] + Glycylproline [cytosol] + H+ [cytosol] + phosphate [cytosol] | several | - | (g.32468.CDS.1640 or g.32468.CDS.2720) or (g.32468.CDS.1553 or g.32468.CDS.2400) or (g.32468.CDS.1615 or g.32468.CDS.2018) or g.32468.CDS.2044 or g.32468.CDS.1642 | -
GLYTYRabc: Glycyl-L-tyrosine transport via ABC system | ATP [cytosol] + Glycyl-L-tyrosine [extracellular space] + H2O [cytosol] => ADP [cytosol] + Glycyl-L-tyrosine [cytosol] + H+ [cytosol] + phosphate [cytosol] | several | - | (g.32468.CDS.2720 or g.32468.CDS.1640) or (g.32468.CDS.2400 or g.32468.CDS.1553) or (g.32468.CDS.1615 or g.32468.CDS.2018) or g.32468.CDS.2044 or g.32468.CDS.1642 | -
GLYt2r: Glycine Reversible Transport via Proton Symport | Glycine [extracellular space] + H+ [extracellular space] <=> Glycine [cytosol] + H+ [cytosol] | several | - | - | -
GUAt: Transport of Guanine | Guanine [extracellular space] <=> Guanine [cytosol] | several | - | - | -
GUAt2: guanine transport in via proton symport | Guanine [extracellular space] + H+ [extracellular space] => Guanine [cytosol] + H+ [cytosol] | several | - | - | -
H2Ot: H2O Transport via Diffusion | H2O [extracellular space] <=> H2O [cytosol] | several | - | unknown gene | -